Metabolic pathways - Stereum hirsutum (part 4 of 9)
KEGG pathway shs01100
Organism: Stereum hirsutum (Eukaryotes > Fungi > Basidiomycetes > Agaricomycetes)
Genes are placed on KEGG's reference pathway by orthology. The organism may not use every step.

[Tetrahydrofolate biosynthesis, GTP => THF (module M00126, partly present)]
Step 10: From the product of step 8: 6-Hydroxymethyl-7,8-dihydropterin diphosphate <=> Dihydropteroate. 6-Hydroxymethyl-7,8-dihydropterin diphosphate + 4-Aminobenzoate <=> Diphosphate + Dihydropteroate (R03067, EC 2.5.1.15). Catalysed by dihydroneopterin aldolase / 2-amino-4-hydroxy-6-hydroxymethyldihydropteridine diphosphokinase / dihydropteroate synthase: STEHIDRAFT_96629.
Step 11: Dihydropteroate <=> Dihydrofolate. ATP + Dihydropteroate + L-Glutamate <=> ADP + Orthophosphate + Dihydrofolate (R02237, EC 6.3.2.12, 6.3.2.17). Catalysed by folylpolyglutamate synthase: STEHIDRAFT_54139; dihydrofolate synthase: STEHIDRAFT_152355, STEHIDRAFT_98452.
Step 12: Dihydrofolate <=> Tetrahydrofolate. Tetrahydrofolate + NAD+ <=> Dihydrofolate + NADH + H+ (R00936, EC 1.5.1.3). Catalysed by dihydrofolate reductase: STEHIDRAFT_87351. Alternatively: Tetrahydrofolate + NADP+ <=> Dihydrofolate + NADPH + H+ (R00939, EC 1.5.1.3). Catalysed by dihydrofolate reductase: STEHIDRAFT_87351.

[Lysine degradation, lysine => saccharopine => acetoacetyl-CoA (module M00032, partly present)]
Step 1: L-Lysine <=> N6-(L-1,3-Dicarboxypropyl)-L-lysine. N6-(L-1,3-Dicarboxypropyl)-L-lysine + NADP+ + H2O <=> L-Lysine + 2-Oxoglutarate + NADPH + H+ (R00716, EC 1.5.1.8). Catalysed by alpha-aminoadipic semialdehyde synthase: STEHIDRAFT_102335.
Step 2: N6-(L-1,3-Dicarboxypropyl)-L-lysine <=> L-2-Aminoadipate 6-semialdehyde. N6-(L-1,3-Dicarboxypropyl)-L-lysine + NAD+ + H2O <=> L-Glutamate + L-2-Aminoadipate 6-semialdehyde + NADH + H+ (R02313, EC 1.5.1.9). Catalysed by alpha-aminoadipic semialdehyde synthase: STEHIDRAFT_102335.
Step 3: L-2-Aminoadipate 6-semialdehyde <=> L-2-Aminoadipate. L-2-Aminoadipate 6-semialdehyde + NAD+ + H2O <=> L-2-Aminoadipate + NADH + H+ (R03102, EC 1.2.1.31). Catalysed by aldehyde dehydrogenase family 7 member A1: STEHIDRAFT_120958. Alternatively: L-2-Aminoadipate 6-semialdehyde + NADP+ + H2O <=> L-2-Aminoadipate + NADPH + H+ (R03103, EC 1.2.1.31). Catalysed by aldehyde dehydrogenase family 7 member A1: STEHIDRAFT_120958.
Step 4: L-2-Aminoadipate <=> 2-Oxoadipate. Reaction R01939 (STEHIDRAFT_120086, STEHIDRAFT_152122, STEHIDRAFT_170511, STEHIDRAFT_60514, STEHIDRAFT_80491), as in step 5 of module M00030.
Step 5: 2-Oxoadipate + Enzyme N6-(lipoyl)lysine => [Dihydrolipoyllysine-residue succinyltransferase] S-glutaryldihydrolipoyllysine. 2-Oxoadipate + Enzyme N6-(lipoyl)lysine <=> [Dihydrolipoyllysine-residue succinyltransferase] S-glutaryldihydrolipoyllysine + CO2 (R01940, EC 1.2.4.-). Catalysed by 2-oxoadipate dehydrogenase E1 component: STEHIDRAFT_119946. Alternatively: 2-Oxoadipate + Thiamin diphosphate <=> 4-Carboxy-1-hydroxybutyryl-ThPP + CO2 (R13166, EC 1.2.4.-). Catalysed by 2-oxoadipate dehydrogenase E1 component: STEHIDRAFT_119946. Then: 4-Carboxy-1-hydroxybutyryl-ThPP + Enzyme N6-(lipoyl)lysine <=> [Dihydrolipoyllysine-residue succinyltransferase] S-glutaryldihydrolipoyllysine + Thiamin diphosphate (R13167, EC 1.2.4.-). Catalysed by 2-oxoadipate dehydrogenase E1 component: STEHIDRAFT_119946.
Step 6: [Dihydrolipoyllysine-residue succinyltransferase] S-glutaryldihydrolipoyllysine => Glutaryl-CoA. Glutaryl-CoA + Enzyme N6-(dihydrolipoyl)lysine <=> CoA + [Dihydrolipoyllysine-residue succinyltransferase] S-glutaryldihydrolipoyllysine (R02571, EC 2.3.1.61). Catalysed by 2-oxoglutarate dehydrogenase E2 component (dihydrolipoamide succinyltransferase): STEHIDRAFT_109302.
- Alternative to steps 5-6: 2-Oxoadipate <=> Glutaryl-CoA. 2-Oxoadipate + CoA + NAD+ <=> Glutaryl-CoA + CO2 + NADH + H+ (R01933, EC 1.2.1.-). Catalysed by dihydrolipoyl dehydrogenase: STEHIDRAFT_87609; 2-oxoglutarate dehydrogenase E2 component (dihydrolipoamide succinyltransferase): STEHIDRAFT_109302; 2-oxoadipate dehydrogenase E1 component: STEHIDRAFT_119946.
Step 7: New starting compound: Enzyme N6-(dihydrolipoyl)lysine <=> Enzyme N6-(lipoyl)lysine. Reaction R07618 (STEHIDRAFT_87609), as in step 6 of module M00009.
Step 8: From the product of step 6: Glutaryl-CoA <=> Crotonoyl-CoA. Glutaryl-CoA + Electron-transferring flavoprotein <=> Crotonoyl-CoA + Reduced electron-transferring flavoprotein + CO2 (R02488, EC 1.3.8.6). Catalysed by glutaryl-CoA dehydrogenase: STEHIDRAFT_104893.
Step 9: Crotonoyl-CoA <=> (S)-3-Hydroxybutanoyl-CoA. Reaction R03026 (STEHIDRAFT_135564), as in step 26 of module M00087.
Step 10: (S)-3-Hydroxybutanoyl-CoA <=> Acetoacetyl-CoA. Reaction R01975. No gene is listed for this step.

[GPI-anchor biosynthesis, core oligosaccharide (module M00065, partly present)]
Step 1: 1-Phosphatidyl-D-myo-inositol <=> (GlcNAc)1 (Ino-P)1. UDP-N-acetyl-D-glucosamine + 1-Phosphatidyl-D-myo-inositol <=> UDP + G00143 (R05916, EC 2.4.1.198). Catalysed by phosphatidylinositol N-acetylglucosaminyltransferase subunit A: STEHIDRAFT_80867; phosphatidylinositol N-acetylglucosaminyltransferase subunit H: STEHIDRAFT_50368; phosphatidylinositol N-acetylglucosaminyltransferase subunit C: STEHIDRAFT_127289; phosphatidylinositol N-acetylglucosaminyltransferase subunit Q: STEHIDRAFT_166681; phosphatidylinositol N-acetylglucosaminyltransferase subunit P: STEHIDRAFT_53205; dolichol phosphate-mannose biosynthesis regulatory protein: STEHIDRAFT_51935.
Step 2: (GlcNAc)1 (Ino-P)1 <=> (GlcN)1 (Ino-P)1. G00143 + H2O <=> G00144 + Acetate (R05917, EC 3.5.1.89). Catalysed by N-acetylglucosaminylphosphatidylinositol deacetylase: STEHIDRAFT_138191.
Step 3: (GlcN)1 (Ino-P)1 <=> (GlcN)1 (Ino(acyl)-P)1. G00144 + Palmitoyl-CoA <=> G00145 + CoA (R05918, EC 2.3.-.-). Catalysed by glucosaminylphosphatidylinositol acyltransferase: STEHIDRAFT_167921.
Step 4: (GlcN)1 (Ino(acyl)-P)1 <=> (GlcN)1 (Ino(acyl)-P)1 (Man)1. Dolichyl phosphate D-mannose + G00145 <=> Dolichyl phosphate + G00146 (R05919, EC 2.4.1.-). Catalysed by GPI mannosyltransferase 1 subunit M: STEHIDRAFT_128860.
Step 5: (GlcN)1 (Ino(acyl)-P)1 (Man)1 <=> (GlcN)1 (Ino(acyl)-P)1 (Man)2. G00146 + Dolichyl phosphate D-mannose <=> G13128 + Dolichyl phosphate (R12350, EC 2.4.1.-). Catalysed by GPI mannosyltransferase 2: STEHIDRAFT_133753.
Step 6: (GlcN)1 (Ino(acyl)-P)1 (Man)2 <=> (GlcN)1 (Ino(acyl)-P)1 (Man)2 (EtN)1 (P)1. G13128 + Phosphatidylethanolamine <=> G00148 + 1,2-Diacyl-sn-glycerol (R12351, EC 2.7.-.-). Catalysed by GPI ethanolamine phosphate transferase 1: STEHIDRAFT_170137.
Step 7: (GlcN)1 (Ino(acyl)-P)1 (Man)2 (EtN)1 (P)1 <=> (GlcN)1 (Ino(acyl)-P)1 (Man)3 (EtN)1 (P)1. Dolichyl phosphate D-mannose + G00148 <=> Dolichyl phosphate + G00149 (R05922, EC 2.4.1.-). Catalysed by GPI mannosyltransferase 3: STEHIDRAFT_166001.
Step 8: (GlcN)1 (Ino(acyl)-P)1 (Man)3 (EtN)1 (P)1 <=> (GlcN)1 (Ino(acyl)-P)1 (Man)3 (EtN)2 (P)2. Phosphatidylethanolamine + G00149 <=> 1,2-Diacyl-sn-glycerol + G13044 (R08107, EC 2.7.-.-). Catalysed by GPI ethanolamine phosphate transferase 2/3 subunit F: STEHIDRAFT_167945; GPI ethanolamine phosphate transferase 3 subunit O: STEHIDRAFT_81447.
Step 9: (GlcN)1 (Ino(acyl)-P)1 (Man)3 (EtN)2 (P)2 <=> (GlcN)1 (Ino(acyl)-P)1 (Man)3 (EtN)3 (P)3. Phosphatidylethanolamine + G13044 <=> 1,2-Diacyl-sn-glycerol + G13152 (R12702, EC 2.7.-.-). Catalysed by GPI ethanolamine phosphate transferase 2/3 subunit F: STEHIDRAFT_167945.

[Heme biosynthesis, plants and bacteria, glutamate => heme (module M00121, partly present)]
Step 1: L-Glutamate <=> L-Glutamyl-tRNA(Glu). tRNA(Glu) + L-Glutamate + ATP <=> L-Glutamyl-tRNA(Glu) + Diphosphate + AMP (R05578, EC 6.1.1.17). Catalysed by glutamyl-tRNA synthetase: STEHIDRAFT_139960, STEHIDRAFT_145454, STEHIDRAFT_70520.
Step 2: L-Glutamyl-tRNA(Glu) <=> (S)-4-Amino-5-oxopentanoate. Reaction R04109. No gene is listed for this step.
Step 3: (S)-4-Amino-5-oxopentanoate <=> 5-Aminolevulinate. 5-Aminolevulinate <=> (S)-4-Amino-5-oxopentanoate (R02272, EC 5.4.3.8). Catalysed by glutamate-1-semialdehyde 2,1-aminomutase: STEHIDRAFT_100464.
Step 4: 5-Aminolevulinate <=> Porphobilinogen. Reaction R00036 (STEHIDRAFT_118849), as in step 2 of module M00868.
Step 5: Porphobilinogen <=> Hydroxymethylbilane. Reaction R00084 (STEHIDRAFT_157864, STEHIDRAFT_88841), as in step 3 of module M00868.
Step 6: Hydroxymethylbilane <=> Uroporphyrinogen III. Reaction R03165 (STEHIDRAFT_142959), as in step 4 of module M00868.
Step 7: Uroporphyrinogen III <=> Coproporphyrinogen III. Reaction R03197 (STEHIDRAFT_80910), as in step 5 of module M00868.
Step 8: Coproporphyrinogen III <=> Protoporphyrinogen IX. Reaction R03220 (STEHIDRAFT_106206, STEHIDRAFT_80480), as in step 6 of module M00868.
Step 9: Protoporphyrinogen IX <=> Protoporphyrin. Reaction R03222 (STEHIDRAFT_119684), as in step 7 of module M00868.
Step 10: Protoporphyrin <=> Heme. Reaction R00310 (STEHIDRAFT_63762), as in step 8 of module M00868.

[Methionine biosynthesis, aspartate => homoserine => methionine (module M00017, partly present)]
Step 1: L-Aspartate <=> 4-Phospho-L-aspartate. Reaction R00480 (STEHIDRAFT_124818), as in step 1 of module M00018.
Step 2: 4-Phospho-L-aspartate <=> L-Aspartate 4-semialdehyde. Reaction R02291 (STEHIDRAFT_94575), as in step 2 of module M00018.
Step 3: L-Aspartate 4-semialdehyde <=> L-Homoserine. Reaction R01773 (STEHIDRAFT_154697), as in step 3 of module M00018. Alternatively: Reaction R01775 (STEHIDRAFT_154697), as in step 3 of module M00018.
Step 4: L-Homoserine <=> O-Succinyl-L-homoserine. Succinyl-CoA + L-Homoserine <=> CoA + O-Succinyl-L-homoserine (R01777, EC 2.3.1.46). Catalysed by homoserine O-acetyltransferase/O-succinyltransferase: STEHIDRAFT_46201.
Step 5: O-Succinyl-L-homoserine <=> L-Cystathionine. O-Succinyl-L-homoserine + L-Cysteine <=> L-Cystathionine + Succinate (R03260, EC 2.5.1.48). Catalysed by cystathionine gamma-synthase: STEHIDRAFT_104336, STEHIDRAFT_145989, STEHIDRAFT_47912, STEHIDRAFT_75747, STEHIDRAFT_95871.
Step 6: From the product of step 3: L-Homoserine <=> O-Phospho-L-homoserine. Reaction R01771 (STEHIDRAFT_126952), as in step 4 of module M00018.
Step 7: O-Phospho-L-homoserine <=> L-Cystathionine. Reaction R13363. No gene is listed for this step.
Step 8: L-Cystathionine <=> L-Homocysteine. Reaction R01286. No gene is listed for this step.
Step 9: L-Homocysteine <=> L-Methionine. 5-Methyltetrahydropteroyltri-L-glutamate + L-Homocysteine <=> Tetrahydropteroyltri-L-glutamate + L-Methionine (R04405, EC 2.1.1.14). Catalysed by 5-methyltetrahydropteroyltriglutamate--homocysteine methyltransferase: STEHIDRAFT_146356.

[Photorespiration (module M00532, partly present)]
Step 1: D-Ribulose 1,5-bisphosphate <=> 2-Phosphoglycolate + 3-Phospho-D-glycerate. Reaction R03140. No gene is listed for this step.
Step 2: 2-Phosphoglycolate <=> Glycolate. Reaction R01334. No gene is listed for this step.
Step 3: Glycolate + Oxygen <=> Glyoxylate + Hydrogen peroxide. Reaction R00475. No gene is listed for this step.
Step 4: Hydrogen peroxide => Oxygen. 2 Hydrogen peroxide <=> Oxygen + 2 H2O (R00009, EC 1.11.1.6). Catalysed by catalase: STEHIDRAFT_101736, STEHIDRAFT_148665, STEHIDRAFT_80711.
Step 5: From the product of step 3: Glyoxylate + L-Glutamate <=> 2-Oxoglutarate + Glycine. Glycine + 2-Oxoglutarate <=> Glyoxylate + L-Glutamate (R00372, EC 2.6.1.44). Catalysed by alanine-glyoxylate transaminase / serine-glyoxylate transaminase / serine-pyruvate transaminase: STEHIDRAFT_126002.
- Alternative to step 5: Glyoxylate <=> Glycine. L-Alanine + Glyoxylate <=> Pyruvate + Glycine (R00369, EC 2.6.1.44). Catalysed by alanine-glyoxylate transaminase / serine-glyoxylate transaminase / serine-pyruvate transaminase: STEHIDRAFT_126002.
Step 6: Glycine <=> L-Serine. Reaction R00945 (STEHIDRAFT_171606), as in step 1 of module M00141.
Step 7: L-Serine + Glyoxylate <=> Hydroxypyruvate + Glycine (R00588, EC 2.6.1.45). Catalysed by alanine-glyoxylate transaminase / serine-glyoxylate transaminase / serine-pyruvate transaminase: STEHIDRAFT_126002.
Step 8: Hydroxypyruvate <=> D-Glycerate. D-Glycerate + NAD+ <=> Hydroxypyruvate + NADH + H+ (R01388, EC 1.1.1.26, 1.1.1.81). Catalysed by glyoxylate reductase: STEHIDRAFT_122939, STEHIDRAFT_99998; glyoxylate/hydroxypyruvate reductase: STEHIDRAFT_161329, STEHIDRAFT_85329. Alternatively: D-Glycerate + NADP+ <=> Hydroxypyruvate + NADPH + H+ (R01392, EC 1.1.1.79, 1.1.1.81). Catalysed by glyoxylate/hydroxypyruvate reductase: STEHIDRAFT_161329, STEHIDRAFT_85329.
Step 9: D-Glycerate <=> 3-Phospho-D-glycerate. ATP + D-Glycerate <=> ADP + 3-Phospho-D-glycerate (R01514, EC 2.7.1.31). Catalysed by D-glycerate 3-kinase: STEHIDRAFT_100010.
Step 10: From the product of step 7: Glycine <=> Ammonia. Reaction R01221 (STEHIDRAFT_117285, STEHIDRAFT_87609, STEHIDRAFT_151016, STEHIDRAFT_165153), as in step 4 of module M00621.

[Methionine salvage pathway (module M00034, partly present)]
Step 1: L-Methionine <=> S-Adenosyl-L-methionine. Reaction R00177 (STEHIDRAFT_125381, STEHIDRAFT_92003), as in step 1 of module M00035.
Step 2: S-Adenosyl-L-methionine <=> S-Adenosylmethioninamine. S-Adenosyl-L-methionine + H+ <=> S-Adenosylmethioninamine + CO2 (R00178, EC 4.1.1.50). Catalysed by S-adenosylmethionine decarboxylase: STEHIDRAFT_150144.
Step 3: S-Adenosylmethioninamine <=> 5'-Methylthioadenosine. S-Adenosylmethioninamine + Putrescine <=> 5'-Methylthioadenosine + Spermidine (R01920, EC 2.5.1.16). Catalysed by spermidine synthase / saccharopine dehydrogenase (NADP+, L-glutamate-forming): STEHIDRAFT_76391.
Step 4: 5'-Methylthioadenosine <=> 5-Methylthio-D-ribose. Reaction R01401. No gene is listed for this step.
Step 5: 5-Methylthio-D-ribose <=> S-Methyl-5-thio-D-ribose 1-phosphate. Reaction R04143. No gene is listed for this step.
- Alternative to steps 4-5: 5'-Methylthioadenosine <=> S-Methyl-5-thio-D-ribose 1-phosphate. 5'-Methylthioadenosine + Orthophosphate <=> Adenine + S-Methyl-5-thio-D-ribose 1-phosphate (R01402, EC 2.4.2.28). Catalysed by 5'-methylthioadenosine phosphorylase: STEHIDRAFT_80679.
Step 6: S-Methyl-5-thio-D-ribose 1-phosphate <=> S-Methyl-5-thio-D-ribulose 1-phosphate (R04420, EC 5.3.1.23). Catalysed by methylthioribose-1-phosphate isomerase: STEHIDRAFT_63633.
Step 7: S-Methyl-5-thio-D-ribulose 1-phosphate <=> 2,3-Diketo-5-methylthiopentyl-1-phosphate. S-Methyl-5-thio-D-ribulose 1-phosphate <=> 2,3-Diketo-5-methylthiopentyl-1-phosphate + H2O (R07392, EC 4.2.1.109). Catalysed by methylthioribulose-1-phosphate dehydratase: STEHIDRAFT_79739.
Step 8: 2,3-Diketo-5-methylthiopentyl-1-phosphate <=> 2-Hydroxy-3-keto-5-methylthiopentenyl-1-phosphate. Reaction R07393. No gene is listed for this step.
Step 9: 2-Hydroxy-3-keto-5-methylthiopentenyl-1-phosphate <=> 1,2-Dihydroxy-5-(methylthio)pent-1-en-3-one. Reaction R07394. No gene is listed for this step.
Step 10: 1,2-Dihydroxy-5-(methylthio)pent-1-en-3-one <=> 4-Methylthio-2-oxobutanoic acid. 1,2-Dihydroxy-5-(methylthio)pent-1-en-3-one + Oxygen <=> 4-Methylthio-2-oxobutanoic acid + Formate (R07364, EC 1.13.11.54). Catalysed by 1,2-dihydroxy-3-keto-5-methylthiopentene dioxygenase: STEHIDRAFT_123027.
Step 11: 4-Methylthio-2-oxobutanoic acid => L-Methionine. Reaction R07396 or R12507. No gene is listed for this step.

[Siroheme biosynthesis, glutamyl-tRNA => siroheme (module M00846, partly present)]
Step 1: L-Glutamyl-tRNA(Glu) <=> (S)-4-Amino-5-oxopentanoate. Reaction R04109. No gene is listed for this step.
Step 2: (S)-4-Amino-5-oxopentanoate <=> 5-Aminolevulinate. Reaction R02272 (STEHIDRAFT_100464), as in step 3 of module M00121.
Step 3: 5-Aminolevulinate <=> Porphobilinogen. Reaction R00036 (STEHIDRAFT_118849), as in step 2 of module M00868.
Step 4: Porphobilinogen <=> Hydroxymethylbilane. Reaction R00084 (STEHIDRAFT_157864, STEHIDRAFT_88841), as in step 3 of module M00868.
Step 5: Hydroxymethylbilane <=> Uroporphyrinogen III. Reaction R03165 (STEHIDRAFT_142959), as in step 4 of module M00868.
Step 6: Uroporphyrinogen III <=> Precorrin 2. 2 S-Adenosyl-L-methionine + Uroporphyrinogen III <=> 2 S-Adenosyl-L-homocysteine + Precorrin 2 (R03194, EC 2.1.1.107). Catalysed by uroporphyrin-III C-methyltransferase: STEHIDRAFT_90213.
Step 7: Precorrin 2 <=> Sirohydrochlorin. Precorrin 2 + NAD+ <=> Sirohydrochlorin + NADH + H+ (R03947, EC 1.3.1.76). Catalysed by precorrin-2 dehydrogenase / sirohydrochlorin ferrochelatase: STEHIDRAFT_134062.
Step 8: Sirohydrochlorin <=> Siroheme. Siroheme + 2 H+ <=> Fe2+ + Sirohydrochlorin (R02864, EC 4.99.1.4). Catalysed by precorrin-2 dehydrogenase / sirohydrochlorin ferrochelatase: STEHIDRAFT_134062.

[Heme biosynthesis, bacteria, glutamyl-tRNA => coproporphyrin III => heme (module M00926, partly present)]
Step 1: L-Glutamyl-tRNA(Glu) <=> (S)-4-Amino-5-oxopentanoate. Reaction R04109. No gene is listed for this step.
Step 2: (S)-4-Amino-5-oxopentanoate <=> 5-Aminolevulinate. Reaction R02272 (STEHIDRAFT_100464), as in step 3 of module M00121.
Step 3: 5-Aminolevulinate <=> Porphobilinogen. Reaction R00036 (STEHIDRAFT_118849), as in step 2 of module M00868.
Step 4: Porphobilinogen <=> Hydroxymethylbilane. Reaction R00084 (STEHIDRAFT_157864, STEHIDRAFT_88841), as in step 3 of module M00868.
Step 5: Hydroxymethylbilane <=> Uroporphyrinogen III. Reaction R03165 (STEHIDRAFT_142959), as in step 4 of module M00868.
Step 6: Uroporphyrinogen III <=> Coproporphyrinogen III. Reaction R03197 (STEHIDRAFT_80910), as in step 5 of module M00868.
Step 7: Coproporphyrinogen III <=> Coproporphyrin III. Coproporphyrinogen III + 3 Oxygen <=> Coproporphyrin III + 3 Hydrogen peroxide (R04178, EC 1.3.3.15). Catalysed by protoporphyrinogen/coproporphyrinogen III oxidase: STEHIDRAFT_119684.
Step 8: Coproporphyrin III <=> Fe-coproporphyrin III. Fe-coproporphyrin III + 2 H+ <=> Coproporphyrin III + Fe2+ (R11329, EC 4.99.1.9). Catalysed by protoporphyrin/coproporphyrin ferrochelatase: STEHIDRAFT_63762.
Step 9: Fe-coproporphyrin III <=> Heme. Reaction R11522. No gene is listed for this step.

[Riboflavin biosynthesis, fungi, GTP => riboflavin/FMN/FAD (module M00911, partly present)]
Step 1: GTP <=> 2,5-Diamino-6-(5-phospho-D-ribosylamino)pyrimidin-4(3H)-one. GTP + 4 H2O <=> Formate + 2,5-Diamino-6-(5-phospho-D-ribosylamino)pyrimidin-4(3H)-one + 2 Orthophosphate (R00425, EC 3.5.4.25). Catalysed by GTP cyclohydrolase II: STEHIDRAFT_95968.
Step 2: 2,5-Diamino-6-(5-phospho-D-ribosylamino)pyrimidin-4(3H)-one => 2,5-Diamino-6-(5-phospho-D-ribitylamino)pyrimidin-4(3H)-one. 2,5-Diamino-6-(5-phospho-D-ribosylamino)pyrimidin-4(3H)-one + NADH + H+ <=> 2,5-Diamino-6-(5-phospho-D-ribitylamino)pyrimidin-4(3H)-one + NAD+ (R09375, EC 1.1.1.302). Catalysed by 2,5-diamino-6-(ribosylamino)-4(3H)-pyrimidinone 5'-phosphate reductase: STEHIDRAFT_48151. Alternatively: 2,5-Diamino-6-(5-phospho-D-ribosylamino)pyrimidin-4(3H)-one + NADPH + H+ <=> 2,5-Diamino-6-(5-phospho-D-ribitylamino)pyrimidin-4(3H)-one + NADP+ (R09376, EC 1.1.1.302). Catalysed by 2,5-diamino-6-(ribosylamino)-4(3H)-pyrimidinone 5'-phosphate reductase: STEHIDRAFT_48151.
Step 3: 2,5-Diamino-6-(5-phospho-D-ribitylamino)pyrimidin-4(3H)-one <=> 5-Amino-6-(5'-phospho-D-ribitylamino)uracil. Reaction R09377. No gene is listed for this step.
Step 4: 5-Amino-6-(5'-phospho-D-ribitylamino)uracil <=> 5-Amino-6-(1-D-ribitylamino)uracil. Reaction R07280. No gene is listed for this step.
Step 5: New starting compound: D-Ribulose 5-phosphate <=> L-3,4-Dihydroxybutan-2-one 4-phosphate. D-Ribulose 5-phosphate <=> L-3,4-Dihydroxybutan-2-one 4-phosphate + Formate (R07281, EC 4.1.99.12). Catalysed by 3,4-dihydroxy 2-butanone 4-phosphate synthase: STEHIDRAFT_78886.
Step 6: 5-Amino-6-(1-D-ribitylamino)uracil + L-3,4-Dihydroxybutan-2-one 4-phosphate <=> 6,7-Dimethyl-8-(D-ribityl)lumazine. 5-Amino-6-(1-D-ribitylamino)uracil + L-3,4-Dihydroxybutan-2-one 4-phosphate <=> 6,7-Dimethyl-8-(D-ribityl)lumazine + 2 H2O + Orthophosphate (R04457, EC 2.5.1.78). Catalysed by 6,7-dimethyl-8-ribityllumazine synthase: STEHIDRAFT_166133.
Step 7: 6,7-Dimethyl-8-(D-ribityl)lumazine <=> Riboflavin. 2 6,7-Dimethyl-8-(D-ribityl)lumazine <=> Riboflavin + 5-Amino-6-(1-D-ribitylamino)uracil (R00066, EC 2.5.1.9). Catalysed by riboflavin synthase: STEHIDRAFT_123986.
Step 8: Riboflavin <=> FMN. ATP + Riboflavin <=> ADP + FMN (R00549, EC 2.7.1.26). Catalysed by riboflavin kinase: STEHIDRAFT_95194.
Step 9: FMN <=> FAD. ATP + FMN <=> Diphosphate + FAD (R00161, EC 2.7.7.2). Catalysed by FAD synthetase: STEHIDRAFT_121097.

[NAD biosynthesis, tryptophan => quinolinate => NAD (module M00912, partly present)]
Step 1: L-Tryptophan <=> L-Formylkynurenine. L-Tryptophan + Oxygen <=> L-Formylkynurenine (R00678, EC 1.13.11.52). Catalysed by indoleamine 2,3-dioxygenase: STEHIDRAFT_128669, STEHIDRAFT_49151, STEHIDRAFT_96831.
Step 2: L-Formylkynurenine <=> L-Kynurenine. Reaction R01959. No gene is listed for this step.
Step 3: L-Kynurenine <=> 3-Hydroxy-L-kynurenine. L-Kynurenine + Oxygen + NADPH + H+ <=> 3-Hydroxy-L-kynurenine + NADP+ + H2O (R01960, EC 1.14.13.9). Catalysed by kynurenine 3-monooxygenase: STEHIDRAFT_51469.
Step 4: 3-Hydroxy-L-kynurenine <=> 3-Hydroxyanthranilate. 3-Hydroxy-L-kynurenine + H2O <=> 3-Hydroxyanthranilate + L-Alanine (R02668, EC 3.7.1.3). Catalysed by kynureninase: STEHIDRAFT_92910.
Step 5: 3-Hydroxyanthranilate <=> 2-Amino-3-carboxymuconate semialdehyde. 3-Hydroxyanthranilate + Oxygen <=> 2-Amino-3-carboxymuconate semialdehyde (R02665, EC 1.13.11.6). Catalysed by 3-hydroxyanthranilate 3,4-dioxygenase: STEHIDRAFT_69229.
Step 6: 2-Amino-3-carboxymuconate semialdehyde <=> Quinolinate. Quinolinate + H2O <=> 2-Amino-3-carboxymuconate semialdehyde (R04293). Non-enzymatic.
Step 7: Quinolinate <=> Nicotinate D-ribonucleotide. Nicotinate D-ribonucleotide + Diphosphate + CO2 <=> Quinolinate + 5-Phospho-alpha-D-ribose 1-diphosphate (R03348, EC 2.4.2.19). Catalysed by nicotinate-nucleotide pyrophosphorylase (carboxylating): STEHIDRAFT_167440.
Step 8: Nicotinate D-ribonucleotide <=> Deamino-NAD+. ATP + Nicotinate D-ribonucleotide <=> Diphosphate + Deamino-NAD+ (R03005, EC 2.7.7.1, 2.7.7.18). Catalysed by nicotinamide mononucleotide adenylyltransferase: STEHIDRAFT_86956; nicotinamide-nucleotide adenylyltransferase: STEHIDRAFT_118541.
Step 9: Deamino-NAD+ <=> NAD+. ATP + Deamino-NAD+ + L-Glutamine + H2O <=> AMP + Diphosphate + NAD+ + L-Glutamate (R00257, EC 6.3.5.1). Catalysed by NAD+ synthase (glutamine-hydrolysing): STEHIDRAFT_121518.

[C5 isoprenoid biosynthesis, mevalonate pathway (module M00095, partly present)]
Step 1: Acetyl-CoA <=> Acetoacetyl-CoA. Reaction R00238 (STEHIDRAFT_120469, STEHIDRAFT_127263, STEHIDRAFT_71450, STEHIDRAFT_97016), as in step 28 of module M00087.
Step 2: Acetoacetyl-CoA + Acetyl-CoA <=> (S)-3-Hydroxy-3-methylglutaryl-CoA. (S)-3-Hydroxy-3-methylglutaryl-CoA + CoA <=> Acetyl-CoA + H2O + Acetoacetyl-CoA (R01978, EC 2.3.3.10). Catalysed by hydroxymethylglutaryl-CoA synthase: STEHIDRAFT_119554, STEHIDRAFT_166728, STEHIDRAFT_168705, STEHIDRAFT_53380.
Step 3: (S)-3-Hydroxy-3-methylglutaryl-CoA <=> (R)-Mevalonate. (R)-Mevalonate + CoA + 2 NADP+ <=> (S)-3-Hydroxy-3-methylglutaryl-CoA + 2 NADPH + 2 H+ (R02082, EC 1.1.1.34). Catalysed by hydroxymethylglutaryl-CoA reductase (NADPH): STEHIDRAFT_171644.
Step 4: (R)-Mevalonate <=> (R)-5-Phosphomevalonate. Reaction R02245. No gene is listed for this step.
Step 5: (R)-5-Phosphomevalonate <=> (R)-5-Diphosphomevalonate. ATP + (R)-5-Phosphomevalonate <=> ADP + (R)-5-Diphosphomevalonate (R03245, EC 2.7.4.2). Catalysed by phosphomevalonate kinase: STEHIDRAFT_84010.
Step 6: (R)-5-Diphosphomevalonate <=> Isopentenyl diphosphate. ATP + (R)-5-Diphosphomevalonate <=> ADP + Orthophosphate + Isopentenyl diphosphate + CO2 (R01121, EC 4.1.1.33). Catalysed by diphosphomevalonate decarboxylase: STEHIDRAFT_171117.
Step 7: Isopentenyl diphosphate <=> Dimethylallyl diphosphate (R01123, EC 5.3.3.2). Catalysed by isopentenyl-diphosphate Delta-isomerase: STEHIDRAFT_101781.

[Ascorbate biosynthesis, animals, glucose-1P => ascorbate (module M00129, partly present)]
Step 1: D-Glucose 1-phosphate <=> UDP-glucose. Reaction R00289 (STEHIDRAFT_116737, STEHIDRAFT_135880), as in step 3 of module M00549.
Step 2: UDP-glucose <=> UDP-glucuronate. UDP-glucose + H2O + 2 NAD+ <=> UDP-glucuronate + 2 NADH + 2 H+ (R00286, EC 1.1.1.22). Catalysed by UDPglucose 6-dehydrogenase: STEHIDRAFT_78635.
Step 3: UDP-glucuronate <=> beta-D-Glucuronoside. Reaction R01383. No gene is listed for this step.
Step 4: beta-D-Glucuronoside <=> D-Glucuronate. Reaction R01478. No gene is listed for this step.
Step 5: D-Glucuronate <=> L-Gulonate. L-Gulonate + NADP+ <=> D-Glucuronate + NADPH + H+ (R01481, EC 1.1.1.2). Catalysed by alcohol dehydrogenase (NADP+): STEHIDRAFT_135765, STEHIDRAFT_156484, STEHIDRAFT_64225, STEHIDRAFT_69515, STEHIDRAFT_72286.
Step 6: L-Gulonate <=> L-Gulono-1,4-lactone. L-Gulono-1,4-lactone + H2O <=> L-Gulonate (R02933, EC 3.1.1.17). Catalysed by gluconolactonase: STEHIDRAFT_138260, STEHIDRAFT_45584.
Step 7: L-Gulono-1,4-lactone => Ascorbate. L-Gulono-1,4-lactone + Oxygen <=> L-xylo-Hexulonolactone + Hydrogen peroxide (R03184, EC 1.1.3.8). Catalysed by L-gulonolactone oxidase: STEHIDRAFT_123099. Then: Ascorbate <=> L-xylo-Hexulonolactone (R00647). Non-enzymatic. Alternatively: L-Gulono-1,4-lactone + Oxygen <=> Ascorbate + Hydrogen peroxide (R10053, EC 1.1.3.8). Catalysed by L-gulonolactone oxidase: STEHIDRAFT_123099.

[Pantothenate biosynthesis, valine/L-aspartate => pantothenate (module M00119, partly present)]
Step 1: L-Valine <=> 3-Methyl-2-oxobutanoic acid. Reaction R01214 (STEHIDRAFT_164314, STEHIDRAFT_83464), as in step 5 of module M00019.
Step 2: 3-Methyl-2-oxobutanoic acid <=> 2-Dehydropantoate. 5,10-Methylenetetrahydrofolate + 3-Methyl-2-oxobutanoic acid + H2O <=> Tetrahydrofolate + 2-Dehydropantoate (R01226, EC 2.1.2.11). Catalysed by 3-methyl-2-oxobutanoate hydroxymethyltransferase: STEHIDRAFT_87038.
Step 3: 2-Dehydropantoate <=> (R)-Pantoate. (R)-Pantoate + NADP+ <=> 2-Dehydropantoate + NADPH + H+ (R02472, EC 1.1.1.169). Catalysed by 2-dehydropantoate 2-reductase: STEHIDRAFT_117283, STEHIDRAFT_132217, STEHIDRAFT_56281.
Step 4: New starting compound: L-Aspartate <=> beta-Alanine. L-Aspartate <=> beta-Alanine + CO2 (R00489, EC 4.1.1.15). Catalysed by glutamate decarboxylase: STEHIDRAFT_166653, STEHIDRAFT_79659.
Step 5: (R)-Pantoate + beta-Alanine <=> Pantothenate. ATP + (R)-Pantoate + beta-Alanine <=> AMP + Diphosphate + Pantothenate (R02473, EC 6.3.2.1). Catalysed by pantoate--beta-alanine ligase: STEHIDRAFT_121644.

[Pantothenate biosynthesis, 2-oxoisovalerate/spermine => pantothenate (module M00913, partly present)]
Step 1: 3-Methyl-2-oxobutanoic acid <=> 2-Dehydropantoate. Reaction R01226 (STEHIDRAFT_87038), as in step 2 of module M00119.
Step 2: 2-Dehydropantoate <=> (R)-Pantoate. Reaction R02472 (STEHIDRAFT_117283, STEHIDRAFT_132217, STEHIDRAFT_56281), as in step 3 of module M00119.
Step 3: New starting compound: Spermine <=> 3-Aminopropanal. Spermine + Oxygen + H2O <=> Spermidine + 3-Aminopropanal + Hydrogen peroxide (R09076, EC 1.5.3.16). Catalysed by polyamine oxidase: STEHIDRAFT_166485.
Step 4: 3-Aminopropanal <=> beta-Alanine. 3-Aminopropanal + NAD+ + H2O <=> beta-Alanine + NADH + H+ (R00904, EC 1.2.1.3). Catalysed by aldehyde dehydrogenase (NAD+): STEHIDRAFT_103192, STEHIDRAFT_119720, STEHIDRAFT_123352, STEHIDRAFT_133507, STEHIDRAFT_143336, STEHIDRAFT_151090, STEHIDRAFT_164213, STEHIDRAFT_171478, STEHIDRAFT_88388, STEHIDRAFT_95865; aldehyde dehydrogenase family 7 member A1: STEHIDRAFT_120958.
Step 5: (R)-Pantoate + beta-Alanine <=> Pantothenate. Reaction R02473 (STEHIDRAFT_121644), as in step 5 of module M00119.

[Adenine ribonucleotide degradation, AMP => Urate (module M00958, partly present)]
Step 1: AMP <=> IMP. AMP + H2O <=> IMP + Ammonia (R00181, EC 3.5.4.6). Catalysed by AMP deaminase: STEHIDRAFT_104085.
Step 2: IMP <=> Inosine. IMP + H2O <=> Inosine + Orthophosphate (R01126, EC 3.1.3.5). Catalysed by 5'-nucleotidase: STEHIDRAFT_65066; 5'/3'-nucleotidase: STEHIDRAFT_162418, STEHIDRAFT_97740.
Step 3: From the substrate of step 1: AMP <=> Adenosine. AMP + H2O <=> Adenosine + Orthophosphate (R00183, EC 3.1.3.5). Catalysed by 5'-nucleotidase: STEHIDRAFT_65066; 5'/3'-nucleotidase: STEHIDRAFT_162418, STEHIDRAFT_97740.
Step 4: Adenosine <=> Inosine. Adenosine + H2O <=> Inosine + Ammonia (R01560, EC 3.5.4.4). Catalysed by adenosine deaminase: STEHIDRAFT_49328; adenosine deaminase CECR1: STEHIDRAFT_81771.
Step 5: Inosine <=> Hypoxanthine. Inosine + Orthophosphate <=> Hypoxanthine + alpha-D-Ribose 1-phosphate (R01863, EC 2.4.2.1). Catalysed by purine-nucleoside phosphorylase: STEHIDRAFT_130799.
Step 6: Hypoxanthine <=> Xanthine. Reaction R01768 or R01769. No gene is listed for this step.
Step 7: Xanthine <=> Urate. Reaction R02103 or R02107. No gene is listed for this step.

[Thiamine biosynthesis, pyridoxal-5P => TMP/thiamine/TPP (module M00898, partly present)]
Step 1: Glycine + NAD+ <=> ADP-5-ethyl-4-methylthiazole-2-carboxylate. NAD+ + Glycine + [Protein]-L-cysteine <=> ADP-5-ethyl-4-methylthiazole-2-carboxylate + Nicotinamide + [Protein]-dehydroalanine + 3 H2O (R10685, EC 2.4.2.60). Catalysed by cysteine-dependent adenosine diphosphate thiazole synthase: STEHIDRAFT_111603.
Step 2: ADP-5-ethyl-4-methylthiazole-2-carboxylate <=> 2-(2-Carboxy-4-methylthiazol-5-yl)ethyl phosphate. Reaction R10711. No gene is listed for this step.
Step 3: New starting compound: Pyridoxal phosphate <=> 4-Amino-2-methyl-5-(phosphooxymethyl)pyrimidine. Reaction R10686. No gene is listed for this step.
Step 4: 4-Amino-2-methyl-5-(phosphooxymethyl)pyrimidine <=> 4-Amino-5-hydroxymethyl-2-methylpyrimidine diphosphate. ATP + 4-Amino-2-methyl-5-(phosphooxymethyl)pyrimidine <=> ADP + 4-Amino-5-hydroxymethyl-2-methylpyrimidine diphosphate (R04509, EC 2.7.4.7). Catalysed by hydroxymethylpyrimidine/phosphomethylpyrimidine kinase / thiaminase: STEHIDRAFT_171313.
Step 5: 4-Amino-5-hydroxymethyl-2-methylpyrimidine diphosphate + 2-(2-Carboxy-4-methylthiazol-5-yl)ethyl phosphate <=> Thiamin monophosphate. 4-Amino-5-hydroxymethyl-2-methylpyrimidine diphosphate + 2-(2-Carboxy-4-methylthiazol-5-yl)ethyl phosphate <=> Thiamin monophosphate + Diphosphate + CO2 (R10712, EC 2.5.1.3). Catalysed by thiamine-phosphate diphosphorylase / hydroxyethylthiazole kinase: STEHIDRAFT_171165.
Step 6: Thiamin monophosphate <=> Thiamine. Thiamin monophosphate + H2O <=> Thiamine + Orthophosphate (R02135, EC 3.1.3.2). Catalysed by acid phosphatase: STEHIDRAFT_153579, STEHIDRAFT_169330, STEHIDRAFT_65441; low molecular weight phosphotyrosine protein phosphatase: STEHIDRAFT_117231.
Step 7: Thiamine <=> Thiamin diphosphate. ATP + Thiamine <=> AMP + Thiamin diphosphate (R00619, EC 2.7.6.2). Catalysed by thiamine pyrophosphokinase: STEHIDRAFT_49810.

[Coenzyme A biosynthesis, pantothenate => CoA (module M00120, partly present)]
Step 1: Pantothenate <=> D-4'-Phosphopantothenate. ATP + Pantothenate <=> ADP + D-4'-Phosphopantothenate (R03018, EC 2.7.1.33). Catalysed by type II pantothenate kinase: STEHIDRAFT_143947.
Step 2: D-4'-Phosphopantothenate <=> (R)-4'-Phosphopantothenoyl-L-cysteine. ATP + D-4'-Phosphopantothenate + L-Cysteine <=> AMP + Diphosphate + (R)-4'-Phosphopantothenoyl-L-cysteine (R04230, EC 6.3.2.51). Catalysed by phosphopantothenate---cysteine ligase (ATP): STEHIDRAFT_75605.
Step 3: (R)-4'-Phosphopantothenoyl-L-cysteine <=> Pantetheine 4'-phosphate. (R)-4'-Phosphopantothenoyl-L-cysteine <=> Pantetheine 4'-phosphate + CO2 (R03269, EC 4.1.1.36). Catalysed by phosphopantothenoylcysteine decarboxylase: STEHIDRAFT_172018.
Step 4: Pantetheine 4'-phosphate <=> Dephospho-CoA. Reaction R03035. No gene is listed for this step.
Step 5: Dephospho-CoA <=> CoA. ATP + Dephospho-CoA <=> ADP + CoA (R00130, EC 2.7.1.24). Catalysed by dephospho-CoA kinase: STEHIDRAFT_108331.

[beta-Oxidation, peroxisome, VLCFA (module M00861, partly present)]
Step 1: (6Z,9Z,12Z,15Z,18Z,21Z)-Tetracosahexaenoyl-CoA => (2E,6Z,9Z,12Z,15Z,18Z,21Z)-Tetracosaheptaenoyl-CoA. (6Z,9Z,12Z,15Z,18Z,21Z)-Tetracosahexaenoyl-CoA + Oxygen <=> (2E,6Z,9Z,12Z,15Z,18Z,21Z)-Tetracosaheptaenoyl-CoA + Hydrogen peroxide (R07934, EC 1.3.3.6). Catalysed by acyl-CoA oxidase: STEHIDRAFT_100248, STEHIDRAFT_100254, STEHIDRAFT_122247, STEHIDRAFT_128390, STEHIDRAFT_61123.
Step 2: (2E,6Z,9Z,12Z,15Z,18Z,21Z)-Tetracosaheptaenoyl-CoA => (3R,6Z,9Z,12Z,15Z,18Z,21Z)-3-Hydroxytetracosahexaenoyl-CoA. Reaction R07935. No gene is listed for this step.
Step 3: (3R,6Z,9Z,12Z,15Z,18Z,21Z)-3-Hydroxytetracosahexaenoyl-CoA => (6Z,9Z,12Z,15Z,18Z,21Z)-3-Oxotetracosahexaenoyl-CoA. Reaction R07936. No gene is listed for this step.
